# Phenylalanine metabolism - Arthrobacter sp. YC-RL1
KEGG pathway ary00360
Organism: Arthrobacter sp. YC-RL1 (Prokaryotes > Bacteria > Actinomycetota > Arthrobacter)
The steps and any description are KEGG's general ones. This genome's genes are matched to them by orthology.
Class: Metabolism > Amino acid metabolism

Phenylacetate degradation, phenylaxetate => acetyl-CoA/succinyl-CoA (module M00878, partly present)
(1) Phenylacetic acid => Phenylacetyl-CoA. ATP + Phenylacetic acid + CoA <=> AMP + Diphosphate + Phenylacetyl-CoA (R02539, EC 6.2.1.30). Catalysed by phenylacetate-CoA ligase: ATC04_05410.
(2) Phenylacetyl-CoA => 2-(1,2-Epoxy-1,2-dihydrophenyl)acetyl-CoA. Phenylacetyl-CoA + Oxygen + NADPH + H+ <=> 2-(1,2-Epoxy-1,2-dihydrophenyl)acetyl-CoA + H2O + NADP+ (R09838, EC 1.14.13.149). Catalysed by ring-1,2-phenylacetyl-CoA epoxidase subunit PaaA: ATC04_05445; ring-1,2-phenylacetyl-CoA epoxidase subunit PaaB: ATC04_05450; ring-1,2-phenylacetyl-CoA epoxidase subunit PaaC: ATC04_05455; ring-1,2-phenylacetyl-CoA epoxidase subunit PaaD: ATC04_05460; ring-1,2-phenylacetyl-CoA epoxidase subunit PaaE: ATC04_05465.
(3) 2-(1,2-Epoxy-1,2-dihydrophenyl)acetyl-CoA => 2-Oxepin-2(3H)-ylideneacetyl-CoA. Reaction R09837. No gene is listed for this step.
(4) 2-Oxepin-2(3H)-ylideneacetyl-CoA => 3-Oxo-5,6-dehydrosuberyl-CoA semialdehyde. 2-Oxepin-2(3H)-ylideneacetyl-CoA + H2O <=> 3-Oxo-5,6-dehydrosuberyl-CoA semialdehyde (R09836, EC 3.3.2.12). Catalysed by oxepin-CoA hydrolase / 3-oxo-5,6-dehydrosuberyl-CoA semialdehyde dehydrogenase: ATC04_05395.
(5) 3-Oxo-5,6-dehydrosuberyl-CoA semialdehyde => 3-Oxo-5,6-dehydrosuberyl-CoA. 3-Oxo-5,6-dehydrosuberyl-CoA semialdehyde + NADP+ + H2O <=> 3-Oxo-5,6-dehydrosuberyl-CoA + NADPH + H+ (R09820, EC 1.2.1.91). Catalysed by oxepin-CoA hydrolase / 3-oxo-5,6-dehydrosuberyl-CoA semialdehyde dehydrogenase: ATC04_05395.
(6) 3-Oxo-5,6-dehydrosuberyl-CoA => 5-Carboxy-2-pentenoyl-CoA. Reaction R09839. No gene is listed for this step.
(7) 5-Carboxy-2-pentenoyl-CoA => (3S)-3-Hydroxyadipyl-CoA. Reaction R06942. No gene is listed for this step.
(8) (3S)-3-Hydroxyadipyl-CoA => 3-Oxoadipyl-CoA. (3S)-3-Hydroxyadipyl-CoA + NAD+ <=> 3-Oxoadipyl-CoA + NADH + H+ (R06941, EC 1.1.1.157). Catalysed by 3-hydroxybutyryl-CoA dehydrogenase: ATC04_05350, ATC04_08810, ATC04_15105.
(9) 3-Oxoadipyl-CoA => Succinyl-CoA. Reaction R00829. No gene is listed for this step.

Further reactions
* trans-Cinnamate => cis-3-(3-Carboxyethenyl)-3,5-cyclohexadiene-1,2-diol. trans-Cinnamate + Oxygen + NADH + H+ <=> cis-3-(3-Carboxyethenyl)-3,5-cyclohexadiene-1,2-diol + NAD+ (R06783, EC 1.14.12.19). Catalysed by 3-phenylpropionate/trans-cinnamate dioxygenase ferredoxin reductase component: ATC04_02120, ATC04_03700, ATC04_04025, ATC04_11660, ATC04_14585; 3-phenylpropionate/trans-cinnamate dioxygenase ferredoxin component: ATC04_03695.
* 2-Hydroxy-2,4-pentadienoate => 4-Hydroxy-2-oxopentanoate. 2-Hydroxy-2,4-pentadienoate + H2O <=> 4-Hydroxy-2-oxopentanoate (R02601, EC 4.2.1.80). Catalysed by 2-keto-4-pentenoate hydratase: ATC04_01555, ATC04_03580.
* 4-Hydroxy-2-oxopentanoate => Acetaldehyde. Acetaldehyde + Pyruvate <=> 4-Hydroxy-2-oxopentanoate (R00750, EC 4.1.3.39). Catalysed by 4-hydroxy 2-oxovalerate aldolase: ATC04_01545.
* Acetaldehyde <=> Acetyl-CoA. Acetaldehyde + CoA + NAD+ <=> Acetyl-CoA + NADH + H+ (R00228, EC 1.2.1.10). Catalysed by acetaldehyde dehydrogenase: ATC04_01550.
* Phenylpropanoate => cis-3-(Carboxy-ethyl)-3,5-cyclo-hexadiene-1,2-diol. Phenylpropanoate + Oxygen + NADH + H+ <=> cis-3-(Carboxy-ethyl)-3,5-cyclo-hexadiene-1,2-diol + NAD+ (R06782, EC 1.14.12.19). Catalysed by 3-phenylpropionate/trans-cinnamate dioxygenase ferredoxin reductase component: ATC04_02120, ATC04_03700, ATC04_04025, ATC04_11660, ATC04_14585; 3-phenylpropionate/trans-cinnamate dioxygenase ferredoxin component: ATC04_03695.
* Phenylacetyl-CoA => Phenylacetic acid. Phenylacetyl-CoA + H2O <=> Phenylacetic acid + CoA (R09840, EC 3.1.2.-). Catalysed by acyl-CoA thioesterase: ATC04_03545, ATC04_05415.
* Phenylpyruvate <=> L-Phenylalanine. L-Phenylalanine + 2-Oxoglutarate <=> Phenylpyruvate + L-Glutamate (R00694, EC 2.6.1.1, 2.6.1.9). Catalysed by aspartate aminotransferase: ATC04_06010; histidinol-phosphate aminotransferase: ATC04_03240, ATC04_08750, ATC04_12610.
* D-Phenylalanine => Phenylpyruvate. D-Phenylalanine + H2O + Quinone <=> Phenylpyruvate + Ammonia + Hydroquinone (R01374, EC 1.4.5.1). Catalysed by D-amino-acid dehydrogenase: ATC04_16275.
* 2-Phenylacetamide => Phenylacetic acid. 2-Phenylacetamide + H2O <=> Phenylacetic acid + Ammonia (R02540, EC 3.5.1.4). Catalysed by amidase: ATC04_00330.
* L-Phenylalanine => 2-Phenylacetamide. L-Phenylalanine + Oxygen <=> 2-Phenylacetamide + CO2 (R00698, EC 1.11.1.21). Catalysed by catalase-peroxidase: ATC04_16720.
* Phenethylamine <=> Phenylacetaldehyde. Phenethylamine + Oxygen + H2O <=> Phenylacetaldehyde + Ammonia + Hydrogen peroxide (R02613, EC 1.4.3.21). Catalysed by primary-amine oxidase: ATC04_04555.
